RA12 (SystemsBioinformatics/pub-data): Carbon fixation in photosynthetic organisms
Organism: Pseudomonas putida KT2440
14 reactions and 13 genes.

1. (S)-Malate:NADP+ oxidoreductase(oxaloacetate-decarboxylating) (R00216), EC 1.1.1.40
   NADP+ + (S)-Malate <=> NADPH + CO2 + Pyruvate + H+  (system)
   Genes: PP_5085
   Note: Included by getKEGGModelFromOrganism (without HMMs)

2. L-Alanine:2-oxoglutarate aminotransferase (R00258), EC 2.6.1.2
   2-Oxoglutarate + L-Alanine <=> Pyruvate + L-Glutamate  (system)
   Genes: PP_1872
   Note: Included by getKEGGModelFromOrganism (without HMMs)

3. (S)-malate:NAD+ oxidoreductase (R00342), EC 1.1.1.37, 1.1.1.299
   NAD+ + (S)-Malate <=> NADH + Oxaloacetate + H+  (system)
   Genes: PP_0654
   Note: Included by getKEGGModelFromOrganism (without HMMs)

4. phosphate:oxaloacetate carboxy-lyase (adding phosphate;phosphoenolpyruvate-forming); (R00345), EC 4.1.1.31
   Orthophosphate + Oxaloacetate <=> H2O + CO2 + Phosphoenolpyruvate  (system)
   Genes: PP_1505
   Note: Included by getKEGGModelFromOrganism (without HMMs)

5. D-Fructose-1,6-bisphosphate 1-phosphohydrolase (R00762), EC 3.1.3.11
   H2O + D-Fructose 1,6-bisphosphate <=> Orthophosphate + D-Fructose 6-phosphate  (system)
   Genes: PP_5040
   Note: Included by getKEGGModelFromOrganism (without HMMs)

6. D-Fructose 6-phosphate:D-glyceraldehyde-3-phosphate glycolaldehyde transferase (R01067), EC 2.2.1.1
   D-Fructose 6-phosphate + D-Glyceraldehyde 3-phosphate <=> D-Xylulose 5-phosphate + D-Erythrose 4-phosphate  (system)
   Genes: PP_4965
   Note: Included by getKEGGModelFromOrganism (without HMMs)

7. D-Ribulose-5-phosphate 3-epimerase (R01529), EC 5.1.3.1
   D-Ribulose 5-phosphate <=> D-Xylulose 5-phosphate  (system)
   Genes: PP_0415
   Note: Included by getKEGGModelFromOrganism (without HMMs)

8. sedoheptulose-7-phosphate:D-glyceraldehyde-3-phosphate glycolaldehyde transferase (R01641), EC 2.2.1.1
   D-Glyceraldehyde 3-phosphate + Sedoheptulose 7-phosphate <=> D-Ribose 5-phosphate + D-Xylulose 5-phosphate  (system)
   Genes: PP_4965
   Note: Included by getKEGGModelFromOrganism (without HMMs)

9. D-ribose-5-phosphate aldose-ketose-isomerase (R01056), EC 5.3.1.6
   D-Ribose 5-phosphate <=> D-Ribulose 5-phosphate  (system)
   Genes: PP_5150
   Note: Included by getKEGGModelFromOrganism (without HMMs)

10. sedoheptulose 1,7-bisphosphate D-glyceraldehyde-3-phosphate-lyase (R01829), EC 4.1.2.13
   Sedoheptulose 1,7-bisphosphate <=> Glycerone phosphate + D-Erythrose 4-phosphate  (system)
   Genes: PP_4960
   Note: Included by getKEGGModelFromOrganism (without HMMs)

11. D-glyceraldehyde-3-phosphate aldose-ketose-isomerase (R01015), EC 5.3.1.1
   D-Glyceraldehyde 3-phosphate <=> Glycerone phosphate  (system)
   Genes: PP_4715
   Note: Included by getKEGGModelFromOrganism (without HMMs)

12. D-fructose-1,6-bisphosphate D-glyceraldehyde-3-phosphate-lyase (glycerone-phosphate-forming) (R01068), EC 4.1.2.13
   D-Fructose 1,6-bisphosphate <=> Glycerone phosphate + D-Glyceraldehyde 3-phosphate  (system)
   Genes: PP_4960
   Note: Included by getKEGGModelFromOrganism (without HMMs)

13. D-glyceraldehyde-3-phosphate:NAD+ oxidoreductase (phosphorylating) (R01061), EC 1.2.1.12, 1.2.1.59
   NAD+ + Orthophosphate + D-Glyceraldehyde 3-phosphate <=> NADH + H+ + 3-Phospho-D-glyceroyl phosphate  (system)
   Genes: PP_1009 or PP_2149
   Note: Included by getKEGGModelFromOrganism (without HMMs)

14. ATP:3-phospho-D-glycerate 1-phosphotransferase (R01512), EC 2.7.2.3
   ATP + 3-Phospho-D-glycerate <=> ADP + 3-Phospho-D-glyceroyl phosphate  (system)
   Genes: PP_4963
   Note: Included by getKEGGModelFromOrganism (without HMMs)